Path2Models BMID000000140238: One carbon pool by folate
Organism: Edwardsiella ictaluri (strain 93-146)
26 reactions and 27 genes.
The model assigns no subsystems; reactions are grouped by the KEGG pathway of their KEGG reaction, so a group may be only a fragment of its pathway. Arrows are two-way because the pipeline did not curate directions.

1. 5,10-Methylenetetrahydrofolate:dUMP C-methyltransferase (MNXR5095_i), EC 2.1.1.45
   (6R)-5,10-methylenetetrahydrofolate + dUMP <-> dTMP + dihydrofolate(2-)  (intracellular)
   Genes: NT01EI_0801 or MetaCyc_GCMY_795_MONOMER

2. 5,6,7,8-tetrahydrofolate:NAD+ oxidoreductase (MNXR14705_i), EC 1.5.1.3
   H(+) + NADH(2-) + dihydrofolate(2-) <-> (6S)-5,6,7,8-tetrahydrofolate + NAD(+)  (intracellular)
   Genes: NT01EI_0693 or NT01EI_1953

3. dihydrofolate:NAD+ oxidoreductase (MNXR14999_i), EC 1.5.1.3
   H(+) + NADH(2-) + folate <-> dihydrofolate(2-) + NAD(+)  (intracellular)
   Genes: NT01EI_0693

4. 5,6,7,8-tetrahydrofolate:NADP+ oxidoreductase (MNXR1561_i), EC 1.5.1.3
   H(+) + dihydrofolate(2-) + NADPH <-> NADP(+) + (6S)-5,6,7,8-tetrahydrofolate  (intracellular)
   Genes: NT01EI_0693 or NT01EI_1953 or MetaCyc_GCMY_688_MONOMER

5. dihydrofolate:NADP+ oxidoreductase (MNXR2269_i), EC 1.5.1.3
   H(+) + NADPH + folate <-> dihydrofolate(2-) + NADP(+)  (intracellular)
   Genes: NT01EI_0693

6. 5-methyltetrahydrofolate:NADP+ oxidoreductase (MNXR3645_i), EC 1.5.1.20, 1.7.99.5
   H(+) + (6R)-5,10-methylenetetrahydrofolate + NADPH <-> 5-methyltetrahydrofolate(2-) + NADP(+)  (intracellular)
   Genes: NT01EI_3851

7. 5-Methyltetrahydrofolate:L-homocysteine S-methyltransferase (MNXR3495_i), EC 2.1.1.13, 2.1.1.14
   L-methionine zwitterion + (6S)-5,6,7,8-tetrahydrofolate <-> homocysteine zwitterion + 5-methyltetrahydrofolate(2-)  (intracellular)
   Genes: NT01EI_0206 or NT01EI_0132 or MetaCyc_GCMY_205_MONOMER

8. 5-methyltetrahydrofolate:NAD+ oxidoreductase (MNXR3644_i), EC 1.5.1.20
   H(+) + NADH(2-) + (6R)-5,10-methylenetetrahydrofolate <-> 5-methyltetrahydrofolate(2-) + NAD(+)  (intracellular)
   Genes: NT01EI_3851 or MetaCyc_GCMY_3827_MONOMER

9. 5-methyltetrahydrofolate:ferredoxin oxidoreductase (MNXR8683_i), EC 1.5.7.1
   2 H(+) + 2 reduced ferredoxin + (6R)-5,10-methylenetetrahydrofolate <-> 2 oxidized ferredoxin + 5-methyltetrahydrofolate(2-)  (intracellular)
   Genes: NT01EI_3851 or MetaCyc_GCMY_3827_MONOMER

10. Trimethylsulfonium:tetrahydrofolate N-methyltransferase (MNXR15078_i), EC 2.1.1.19
   H(+) + 5-methyltetrahydrofolate(2-) + dimethyl sulfide <-> trimethylsulfonium + (6S)-5,6,7,8-tetrahydrofolate  (intracellular)

11. 10-Formyltetrahydrofolate:5'-phosphoribosylglycinamide formyltransferase (MNXR2551_i), EC 2.1.2.2
   H(+) + N(2)-formyl-N(1)-(5-phospho-D-ribosyl)glycinamide(2-) + (6S)-5,6,7,8-tetrahydrofolate <-> 10-formyltetrahydrofolate(2-) + N(1)-(5-phospho-D-ribosyl)glycinamide(1-)  (intracellular)
   Genes: NT01EI_1190 or NT01EI_1862 or NT01EI_0186 or NT01EI_2084 or MetaCyc_GCMY_1175_MONOMER

12. 10-Formyltetrahydrofolate:5'-phosphoribosyl-5-amino-4-imidazolecarboxamide formyltransferase (MNXR588_i), EC 2.1.2.3
   10-formyltetrahydrofolate(2-) + 5-amino-1-(5-phospho-D-ribosyl)imidazole-4-carboxamide(2-) <-> 5-formamido-1-(5-phospho-D-ribosyl)imidazole-4-carboxamide(2-) + (6S)-5,6,7,8-tetrahydrofolate  (intracellular)
   Genes: NT01EI_0186 or NT01EI_1190 or NT01EI_1862 or NT01EI_2084 or MetaCyc_GCMY_183_MONOMER

13. 5,10-Methylenetetrahydrofolate:glycine hydroxymethyltransferase (MNXR2619_i), EC 2.1.2.1
   (6R)-5,10-methylenetetrahydrofolate + H2O + glycine <-> L-serine + (6S)-5,6,7,8-tetrahydrofolate  (intracellular)
   Genes: NT01EI_3190 or NT01EI_3353 or MetaCyc_GCMY_2483_MONOMER or MetaCyc_GCMY_3163_MONOMER

14. S-aminomethyldihydrolipoylprotein:(6S)-tetrahydrofolate aminomethyltransferase (ammonia-forming) (MNXR55550_i), EC 2.1.2.10
   NH4(+) + dihydrolipoylprotein + (6R)-5,10-methylenetetrahydrofolate <-> (6S)-5,6,7,8-tetrahydrofolate + S(8)-aminomethyldihydrolipoylprotein  (intracellular)
   Genes: NT01EI_3353 or NT01EI_3190

15. 10-Formyltetrahydrofolate amidohydrolase (MNXR2317_i), EC 3.5.1.10
   H2O + 10-formyltetrahydrofolate(2-) <-> H(+) + formate + (6S)-5,6,7,8-tetrahydrofolate  (intracellular)
   Genes: NT01EI_1659 or MetaCyc_GCMY_1641_MONOMER

16. Formate:tetrahydrofolate ligase (ADP-forming) (MNXR2319_i), EC 3.5.4.9, 6.3.4.3
   ATP + formate + (6S)-5,6,7,8-tetrahydrofolate <-> 10-formyltetrahydrofolate(2-) + ADP + phosphate  (intracellular)
   Genes: NT01EI_2084 or NT01EI_0186 or NT01EI_1190 or NT01EI_1862 or MetaCyc_GCMY_2063_MONOMER

17. 5,10-Methenyltetrahydrofolate 5-hydrolase (decyclizing) (MNXR3641_i), EC 3.5.4.9, 6.3.4.3
   H2O + (6R)-5,10-methenyltetrahydrofolate <-> H(+) + 10-formyltetrahydrofolate(2-)  (intracellular)
   Genes: NT01EI_3003 or MetaCyc_GCMY_2979_MONOMER or MetaCyc_GCMY_2063_MONOMER

18. 10-Formyltetrahydrofolate:L-methionyl-tRNA N-formyltransferase (MNXR55425_i), EC 2.1.2.9
   (6S)-5,6,7,8-tetrahydrofolate + N-formylmethionyl-tRNA(fMet) <-> 10-formyltetrahydrofolate(2-) + Met-tRNA(Met)  (intracellular)
   Genes: NT01EI_3561

19. R04326 (MNXR15637_i), EC 2.1.2.2
   H2O + N(1)-(5-phospho-D-ribosyl)glycinamide(1-) + (6R)-5,10-methenyltetrahydrofolate <-> 2 H(+) + N(2)-formyl-N(1)-(5-phospho-D-ribosyl)glycinamide(2-) + (6S)-5,6,7,8-tetrahydrofolate  (intracellular)
   Genes: NT01EI_1190 or NT01EI_1862

20. 5,6,7,8-tetrahydrofolate:NAD+ oxidoreductase (MNXR14706_i), EC 1.5.1.3
   2 H(+) + 2 NADH(2-) + folate <-> (6S)-5,6,7,8-tetrahydrofolate + 2 NAD(+)  (intracellular)
   Genes: NT01EI_0693

21. 5,10-methylenetetrahydrofolate:NAD+ oxidoreductase (MNXR3643_i), EC 1.5.1.15, 1.5.1.5
   (6R)-5,10-methylenetetrahydrofolate + NAD(+) <-> NADH(2-) + (6R)-5,10-methenyltetrahydrofolate  (intracellular)
   Genes: NT01EI_3003 or MetaCyc_GCMY_2979_MONOMER

22. 5,10-methylenetetrahydrofolate:NADP+ oxidoreductase (MNXR3642_i), EC 1.5.1.5
   (6R)-5,10-methylenetetrahydrofolate + NADP(+) <-> (6R)-5,10-methenyltetrahydrofolate + NADPH  (intracellular)
   Genes: NT01EI_3003 or MetaCyc_GCMY_2063_MONOMER

23. 5-Formyltetrahydrofolate cyclo-ligase (ADP-forming) (MNXR55443_i), EC 6.3.3.2
   H(+) + ATP + 5-Formyltetrahydrofolate <-> H(+) + (6R)-5,10-methenyltetrahydrofolate + ADP + phosphate  (intracellular)
   Genes: NT01EI_3361

24. S-Aminomethyldihydrolipoylprotein:(6S)-tetrahydrofolate aminomethyltransferase (ammonia-forming) (MNXR55428_i), EC 2.1.2.10
   H2O + (6R)-5,10-methenyltetrahydrofolate <-> H(+) + 5-Formyltetrahydrofolate  (intracellular)
   Genes: NT01EI_3353

25. 5,6,7,8-tetrahydrofolate:NADP+ oxidoreductase (MNXR14707_i), EC 1.5.1.3
   2 H(+) + 2 NADPH + folate <-> 2 NADP(+) + (6S)-5,6,7,8-tetrahydrofolate  (intracellular)
   Genes: NT01EI_0693

26. 5,10-Methylenetetrahydrofolate:D-alanine 2-hydroxymethyltransferase (MNXR14750_i), EC 2.1.2.7
   D-alanine zwitterion + (6R)-5,10-methylenetetrahydrofolate + H2O <-> 2-methylserine zwitterion + (6S)-5,6,7,8-tetrahydrofolate  (intracellular)
   Genes: NT01EI_3190 or NT01EI_3353